Complex alcohol metabolism in Saccharomyces cerevisiae S288C
Subsystem of The Consensus Genome-Scale Metabolic Model of Yeast (hongzhonglu/digital_cell_course), a genome-scale metabolic model of Saccharomyces cerevisiae S288C. It holds 16 reactions and 14 genes.

- 3-methyl-2-oxobutanoate + H+ -> CO2 + isobutyraldehyde in the cytoplasm. 3-methyl-2-oxobutanoate decarboxylase (EC 4.1.1.-, 4.1.1.1, 4.1.1.43, 4.1.1.74), encoded by PDC6 [YGR087C] or PDC1 [YLR044C] or PDC5 [YLR134W]. PMID 12902239.
- H+ + isobutyraldehyde + NADH -> isobutanol + NAD in the cytoplasm. aldehyde dehydrogenase (isobutyl alcohol, NAD) (EC 1.1.1.-, 1.1.1.1, 1.1.1.284), encoded by ADH5 [YBR145W] or SFA1 [YDL168W] or ADH1 [YOL086C]. PMID 12702265.
- acetyl-CoA + isobutanol -> CoA + isobutyl acetate in the cytoplasm. alcohol acetyltransferase (isobutyl alcohol) (EC 2.3.1.84), encoded by ATF2 [YGR177C] or ATF1 [YOR377W]. PMID 12957907.
- H+ + isobutyraldehyde + NADPH -> isobutanol + NADP(+) in the cytoplasm. aldehyde dehydrogenase (isobutyl alcohol, NADP) (EC 1.1.1.2), encoded by ADH7 [YCR105W] or ADH6 [YMR318C]. PMID 11742541, 12423374.
- (S)-3-methyl-2-oxopentanoate + H+ -> 2-methylbutanal + CO2 in the cytoplasm. 3-methyl-2-oxopentanoate decarboxylase (EC 4.1.1.-, 4.1.1.1, 4.1.1.43, 4.1.1.74), encoded by THI3 [YDL080C] or PDC6 [YGR087C] or PDC1 [YLR044C] or PDC5 [YLR134W]. PMID 12902239.
- 2-methylbutanal + H+ + NADH -> 2-methylbutanol + NAD in the cytoplasm. aldehyde dehydrogenase (2-methylbutanol, NAD) (EC 1.1.1.-, 1.1.1.1, 1.1.1.284), encoded by ADH5 [YBR145W] or SFA1 [YDL168W] or ADH1 [YOL086C]. PMID 12702265.
- 2-methylbutanol + acetyl-CoA -> 2-methylbutyl acetate + CoA in the cytoplasm. alcohol acetyltransferase (2-methylbutanol) (EC 2.3.1.84), encoded by ATF2 [YGR177C] or ATF1 [YOR377W]. PMID 12957907.
- 2-methylbutanal + H+ + NADPH -> 2-methylbutanol + NADP(+) in the cytoplasm. aldehyde dehydrogenase (2-methylbutanol, NADP) (EC 1.1.1.-, 1.1.1.2), encoded by ADH7 [YCR105W] or YPR1 [YDR368W] or ADH6 [YMR318C]. PMID 12210903, 12423374.
- acetyl-CoA + ethanol -> CoA + ethyl acetate in the cytoplasm. alcohol acetyltransferase (ethanol) (EC 2.3.1.84), encoded by ATF2 [YGR177C] or ATF1 [YOR377W]. PMID 12957907.
- 2-phenylethanol + acetyl-CoA -> CoA + phenethyl acetate in the cytoplasm. alcohol acetyltransferase (phenylethanol alcohol) (EC 2.3.1.84), encoded by ATF2 [YGR177C] or ATF1 [YOR377W]. PMID 12957907.
- 2-methylbutanal + H+ + NADH -> 2-methylbutanol + NAD in the mitochondrion. aldehyde dehydrogenase (2-methylbutanol, NAD) (EC 1.1.1.1), encoded by ADH4 [YGL256W] or ADH3 [YMR083W]. PMID 12499363.
- 3-methylbutanal + H+ + NADH -> isoamylol + NAD in the cytoplasm. aldehyde dehydrogenase (isoamyl alcohol, NAD) (EC 1.1.1.-, 1.1.1.1, 1.1.1.284), encoded by ADH5 [YBR145W] or SFA1 [YDL168W] or ADH1 [YOL086C]. PMID 12702265. MetaNetX ID curated (PR #220)
- acetyl-CoA + isoamylol -> CoA + isoamyl acetate in the cytoplasm. alcohol acetyltransferase (isoamyl alcohol) (EC 2.3.1.84), encoded by ATF2 [YGR177C] or ATF1 [YOR377W]. PMID 12957907.
- 3-methylbutanal + H+ + NADH -> isoamylol + NAD in the mitochondrion. aldehyde dehydrogenase (isoamyl alcohol, NAD) (EC 1.1.1.1), encoded by ADH4 [YGL256W] or ADH3 [YMR083W]. PMID 12499363. MetaNetX ID curated (PR #220)
- 3-methylbutanal + H+ + NADPH -> isoamylol + NADP(+) in the cytoplasm. aldehyde dehydrogenase (isoamyl alcohol, NADP) (EC 1.1.1.2), encoded by ADH7 [YCR105W] or ADH6 [YMR318C]. PMID 11742541, 12423374. MetaNetX ID curated (PR #220)
- H+ + isobutyraldehyde + NADH -> isobutanol + NAD in the mitochondrion. aldehyde dehydrogenase (isobutyl alcohol, NAD) (EC 1.1.1.1), encoded by ADH4 [YGL256W] or ADH3 [YMR083W]. PMID 12499363.